One subsystem of AGORA2 Helicobacter pylori Hp P 15, a genome-scale metabolic model of Helicobacter pylori Hp P 15, version 2.01: 6 reactions and 8 genes.
Reactions are grouped by the subsystem they have in other AGORA2 strains.

- ATP + CoA + Propionate => ADP + phosphate + Propanoyl-CoA in the cytoplasm. Acetate Coenzyme A Ligase (ADP-Forming) (EC 6.2.1.13), encoded by unknown gene and (AYS72_RS03665 or WP_001175411.1).
- (S)-methylmalonyl-CoA(5-) + Pyruvate <=> Oxaloacetate + Propanoyl-CoA in the cytoplasm. S 2 Methyl 3 oxopropanoyl CoA pyruvate carboxyltransferase, encoded by AYS72_RS03475 or WP_001124541.1.
- Malonyl-CoA + Pyruvate <=> Acetyl-CoA + Oxaloacetate in the cytoplasm. Malonyl CoA pyruvate carboxytransferase, encoded by AYS72_RS03475 or WP_001124541.1.
- ATP + H+ + Isobutyrate, 2-Methylpropanoate <=> 2-Methylpropanoyl phosphate + ADP in the cytoplasm. ATP:branched-chain-fatty-acid 1-phosphotransferase, encoded by WP_000909633.1.
- H2O + (S)-methylmalonyl-CoA(5-) <=> Methylmalonate + CoA + H+ in the cytoplasm. (S)-Methylmalonyl-CoA hydrolase, encoded by AYS72_RS05845.
- CoA + 3-oxopropanoate + NADP+ <=> H+ + Malonyl-CoA + NADPH in the cytoplasm. 3-Oxopropanoate:NADP+ oxidoreductase (decarboxylating, CoA-acetylating), encoded by AYS72_RS06595 or WP_000860800.1.

Genes: AYS72_RS03665, WP_001175411.1, WP_000909633.1, AYS72_RS03475, WP_001124541.1, AYS72_RS05845, AYS72_RS06595, WP_000860800.1

Subsystem: Propanoate metabolism